Biosynthesis of secondary metabolites - Thalassospira marina (part 2 of 3)
KEGG pathway thac01110
Organism: Thalassospira marina (Prokaryotes > Bacteria > Alphaproteobacteria > Thalassospira)
Derived from the reference map by orthology, which does not show that the pathway is active here.

[Glyoxylate cycle (module M00012, partly present)]
1. Acetyl-CoA + Oxaloacetate <=> Citrate. Citrate + CoA <=> Acetyl-CoA + H2O + Oxaloacetate (R00351, EC 2.3.3.1). Catalysed by citrate synthase: gltA (CSC3H3_10135), CSC3H3_15615.
2. Citrate <=> cis-Aconitate. Citrate <=> cis-Aconitate + H2O (R01325, EC 4.2.1.3). Catalysed by aconitate hydratase A / 2-methylisocitrate dehydratase: acnA (CSC3H3_16310).
3. cis-Aconitate <=> Isocitrate. Isocitrate <=> cis-Aconitate + H2O (R01900, EC 4.2.1.3). Catalysed by aconitate hydratase A / 2-methylisocitrate dehydratase: acnA.
4. Isocitrate <=> Glyoxylate. Reaction R00479. No gene is listed for this step.
5. Acetyl-CoA + Glyoxylate <=> (S)-Malate. (S)-Malate + CoA <=> Acetyl-CoA + H2O + Glyoxylate (R00472, EC 2.3.3.9). Catalysed by malate synthase: CSC3H3_01445.
6. (S)-Malate <=> Oxaloacetate. (S)-Malate + NAD+ <=> Oxaloacetate + NADH + H+ (R00342, EC 1.1.1.37). Catalysed by malate dehydrogenase: mdh (CSC3H3_01640).

[Ornithine-ammonia cycle (module M00978, partly present)]
1. Ammonia <=> L-Glutamine. ATP + L-Glutamate + Ammonia <=> ADP + Orthophosphate + L-Glutamine (R00253, EC 6.3.1.2). Catalysed by glutamine synthetase: CSC3H3_01695, CSC3H3_07080, CSC3H3_08750, CSC3H3_10535, glnA (CSC3H3_11195).
2. L-Glutamine <=> Carbamoyl phosphate. 2 ATP + L-Glutamine + HCO3- + H2O <=> 2 ADP + Orthophosphate + L-Glutamate + Carbamoyl phosphate (R00575, EC 6.3.5.5). Catalysed by carbamoyl-phosphate synthase large subunit: CSC3H3_15120; carbamoyl-phosphate synthase small subunit: CSC3H3_15115.
3. Carbamoyl phosphate <=> L-Citrulline. Carbamoyl phosphate + L-Ornithine <=> Orthophosphate + L-Citrulline (R01398, EC 2.1.3.3). Catalysed by ornithine carbamoyltransferase: argF (CSC3H3_00195).
4. L-Citrulline <=> N-(L-Arginino)succinate. ATP + L-Citrulline + L-Aspartate <=> AMP + Diphosphate + N-(L-Arginino)succinate (R01954, EC 6.3.4.5). Catalysed by argininosuccinate synthase: CSC3H3_00135.
5. N-(L-Arginino)succinate <=> L-Arginine. N-(L-Arginino)succinate <=> Fumarate + L-Arginine (R01086, EC 4.3.2.1). Catalysed by argininosuccinate lyase: argH (CSC3H3_16775), argH (CSC3H3_21145).
6. L-Arginine <=> CO2 + Ammonia. Reaction R13308. No gene is listed for this step.

[Pantothenate biosynthesis, valine/L-aspartate => pantothenate (module M00119, partly present)]
1. L-Valine <=> 3-Methyl-2-oxobutanoic acid. Reaction R01214 (CSC3H3_04710, CSC3H3_09115, CSC3H3_15600), as in step 5 of module M00019.
2. 3-Methyl-2-oxobutanoic acid <=> 2-Dehydropantoate. 5,10-Methylenetetrahydrofolate + 3-Methyl-2-oxobutanoic acid + H2O <=> Tetrahydrofolate + 2-Dehydropantoate (R01226, EC 2.1.2.11). Catalysed by 3-methyl-2-oxobutanoate hydroxymethyltransferase: panB (CSC3H3_02080).
3. 2-Dehydropantoate <=> (R)-Pantoate. (R)-Pantoate + NADP+ <=> 2-Dehydropantoate + NADPH + H+ (R02472, EC 1.1.1.169). Catalysed by 2-dehydropantoate 2-reductase: CSC3H3_16040.
4. New starting compound: L-Aspartate <=> beta-Alanine. Reaction R00489. No gene is listed for this step.
5. (R)-Pantoate + beta-Alanine <=> Pantothenate. ATP + (R)-Pantoate + beta-Alanine <=> AMP + Diphosphate + Pantothenate (R02473, EC 6.3.2.1). Catalysed by pantoate--beta-alanine ligase: CSC3H3_02075.

[C10-C20 isoprenoid biosynthesis, bacteria (module M00364, partly present)]
1. Dimethylallyl diphosphate + Isopentenyl diphosphate <=> Geranyl diphosphate. Dimethylallyl diphosphate + Isopentenyl diphosphate <=> Diphosphate + Geranyl diphosphate (R01658, EC 2.5.1.1). Catalysed by farnesyl diphosphate synthase: CSC3H3_06350.
2. Geranyl diphosphate + Isopentenyl diphosphate <=> trans,trans-Farnesyl diphosphate. Geranyl diphosphate + Isopentenyl diphosphate <=> Diphosphate + trans,trans-Farnesyl diphosphate (R02003, EC 2.5.1.10). Catalysed by farnesyl diphosphate synthase: CSC3H3_06350.
3. trans,trans-Farnesyl diphosphate + Isopentenyl diphosphate <=> Geranylgeranyl diphosphate. Reaction R02061. No gene is listed for this step.

[Tyrosine biosynthesis, chorismate => arogenate => tyrosine (module M00040, partly present)]
1. Chorismate <=> Prephenate (R01715, EC 5.4.99.5). Catalysed by chorismate mutase / prephenate dehydratase: CSC3H3_16840.
2. Prephenate <=> L-Arogenate. Reaction R01731. No gene is listed for this step.
3. L-Arogenate <=> L-Tyrosine. L-Arogenate + NAD+ <=> L-Tyrosine + CO2 + NADH + H+ (R00732, EC 1.3.1.43). Catalysed by cyclohexadieny/prephenate dehydrogenase: CSC3H3_16830.

[Further reactions]
* 3-Oxo-OPC8-CoA <=> OPC6-CoA. OPC6-CoA + Acetyl-CoA <=> CoA + 3-Oxo-OPC8-CoA (R07891, EC 2.3.1.16). Catalysed by acetyl-CoA acyltransferase: CSC3H3_18530.
* 3-Oxo-OPC6-CoA <=> OPC4-CoA. OPC4-CoA + Acetyl-CoA <=> CoA + 3-Oxo-OPC6-CoA (R07895, EC 2.3.1.16). Catalysed by acetyl-CoA acyltransferase: CSC3H3_18530.
* 3-Oxo-OPC4-CoA <=> (+)-7-Isojasmonic acid CoA. (+)-7-Isojasmonic acid CoA + Acetyl-CoA <=> CoA + 3-Oxo-OPC4-CoA (R07899, EC 2.3.1.16). Catalysed by acetyl-CoA acyltransferase: CSC3H3_18530.
* Acetyl-CoA <=> Acetoacetyl-CoA. 2 Acetyl-CoA <=> CoA + Acetoacetyl-CoA (R00238, EC 2.3.1.16, 2.3.1.9). Catalysed by acetyl-CoA C-acetyltransferase: CSC3H3_00950, CSC3H3_17740; acetyl-CoA acyltransferase: CSC3H3_18530.
* (S)-3-Hydroxy-3-methylglutaryl-CoA <=> (R)-Mevalonate. (R)-Mevalonate + CoA + 2 NAD+ <=> (S)-3-Hydroxy-3-methylglutaryl-CoA + 2 NADH + 2 H+ (R02081, EC 1.1.1.88). Catalysed by hydroxymethylglutaryl-CoA reductase: CSC3H3_04320.
* trans-Anhydromevalonate 5-phosphate <=> Isopentenyl phosphate. trans-Anhydromevalonate 5-phosphate <=> Isopentenyl phosphate + CO2 (R12895, EC 4.1.1.126). Catalysed by flavin prenyltransferase: CSC3H3_23440.
* 2-Phosphoglycolate <=> Glycolate. 2-Phosphoglycolate + H2O <=> Glycolate + Orthophosphate (R01334, EC 3.1.3.18). Catalysed by phosphoglycolate phosphatase: CSC3H3_05990, CSC3H3_09610, CSC3H3_12095.
* Glycolate + Oxygen <=> Glyoxylate + Hydrogen peroxide (R00475, EC 1.1.3.15). Catalysed by glycolate dehydrogenase FAD-linked subunit: CSC3H3_16995; glycolate dehydrogenase FAD-binding subunit: CSC3H3_16990; glycolate dehydrogenase iron-sulfur subunit: CSC3H3_16985.
* Glycine <=> L-Serine. 5,10-Methylenetetrahydrofolate + Glycine + H2O <=> Tetrahydrofolate + L-Serine (R00945, EC 2.1.2.1). Catalysed by glycine hydroxymethyltransferase: glyA (CSC3H3_09750), glyA (CSC3H3_23670).
* Hydroxypyruvate <=> D-Glycerate. D-Glycerate + NAD+ <=> Hydroxypyruvate + NADH + H+ (R01388, EC 1.1.1.26, 1.1.1.81). Catalysed by glyoxylate reductase: CSC3H3_03095; glyoxylate/hydroxypyruvate reductase: CSC3H3_19715.
* Hydroxypyruvate <=> D-Glycerate. D-Glycerate + NADP+ <=> Hydroxypyruvate + NADPH + H+ (R01392, EC 1.1.1.79, 1.1.1.81). Catalysed by glyoxylate/hydroxypyruvate reductase: CSC3H3_19715.
* Glycine <=> Ammonia. Glycine + Tetrahydrofolate + NAD+ <=> 5,10-Methylenetetrahydrofolate + Ammonia + CO2 + NADH + H+ (R01221, EC 1.4.1.27). Catalysed by glycine cleavage system P protein (glycine dehydrogenase) subunit 1: CSC3H3_16635; glycine cleavage system P protein (glycine dehydrogenase) subunit 2: CSC3H3_16630; dihydrolipoyl dehydrogenase: CSC3H3_01615, lpdA (CSC3H3_10035); glycine cleavage system T protein (aminomethyltransferase): gcvT (CSC3H3_16645); glycine cleavage system H protein: gcvH (CSC3H3_16640).
* Demethylmenaquinol <=> Menaquinol. Demethylmenaquinol + S-Adenosyl-L-methionine <=> Menaquinol + S-Adenosyl-L-homocysteine (R09736, EC 2.1.1.163). Catalysed by demethylmenaquinone methyltransferase / 2-methoxy-6-polyprenyl-1,4-benzoquinol methylase: CSC3H3_00685.
* 2-Polyprenyl-6-methoxyphenol <=> 2-Methoxy-6-all-trans-polyprenyl-1,4-benzoquinol. 2-Polyprenyl-6-methoxyphenol + Oxygen <=> 2-Methoxy-6-all-trans-polyprenyl-1,4-benzoquinol + H2O (R12658, EC 1.14.13.-). Catalysed by 2-octaprenyl-6-methoxyphenol hydroxylase: CSC3H3_07205, CSC3H3_18120.
* D-Fructose 6-phosphate <=> D-Mannose 6-phosphate. D-Mannose 6-phosphate <=> D-Fructose 6-phosphate (R00772, EC 5.3.1.8). Catalysed by mannose-1-phosphate guanylyltransferase / mannose-6-phosphate isomerase: CSC3H3_18865, CSC3H3_19045.
* D-Mannose 6-phosphate <=> D-Mannose 1-phosphate (R01818, EC 5.4.2.8). Catalysed by phosphomannomutase: CSC3H3_11610.
* D-Mannose 1-phosphate <=> GDP-mannose. GTP + D-Mannose 1-phosphate <=> Diphosphate + GDP-mannose (R00885, EC 2.7.7.13). Catalysed by mannose-1-phosphate guanylyltransferase / mannose-6-phosphate isomerase: CSC3H3_18865, CSC3H3_19045.
* L-Galactose <=> L-Galactono-1,4-lactone. L-Galactose + NAD+ <=> L-Galactono-1,4-lactone + NADH + H+ (R07675, EC 1.1.1.122). Catalysed by D-threo-aldose 1-dehydrogenase: CSC3H3_21965.
* Glycine <=> 5-Aminolevulinate. Succinyl-CoA + Glycine <=> 5-Aminolevulinate + CoA + CO2 (R00830, EC 2.3.1.37). Catalysed by 5-aminolevulinate synthase: hemA (CSC3H3_06575).
* Anthranilate <=> Anthraniloyl-CoA. ATP + Anthranilate + CoA <=> AMP + Diphosphate + Anthraniloyl-CoA (R00982, EC 6.2.1.32). Catalysed by 2-aminobenzoate-CoA ligase: CSC3H3_21305.
* Anthraniloyl-CoA <=> 2-Methylquinolin-4-ol. Anthraniloyl-CoA + 2 Malonyl-CoA <=> 2-Methylquinolin-4-ol + 3 CO2 + 3 CoA (R12049, EC 2.3.1.-). Catalysed by acyl carrier protein: CSC3H3_11835, CSC3H3_13365, CSC3H3_13370.
* Indoleglycerol phosphate <=> Indole. Indoleglycerol phosphate <=> Indole + D-Glyceraldehyde 3-phosphate (R02340, EC 4.2.1.20). Catalysed by tryptophan synthase alpha chain: CSC3H3_17140, CSC3H3_19080; tryptophan synthase beta chain: trpB.
* L-Methionine <=> S-Adenosyl-L-methionine. Orthophosphate + Diphosphate + S-Adenosyl-L-methionine <=> ATP + L-Methionine + H2O (R00177, EC 2.5.1.6). Catalysed by S-adenosylmethionine synthetase: CSC3H3_19940.
* 2-[(2-Aminoethylcarbamoyl)methyl]-2-hydroxybutanedioate <=> 2-[(L-Alanin-3-ylcarbamoyl)methyl]-3-(2-aminoethylcarbamoyl)-2-hydroxypropanoate. ATP + 2-[(2-Aminoethylcarbamoyl)methyl]-2-hydroxybutanedioate + L-2,3-Diaminopropanoate <=> AMP + Diphosphate + 2-[(L-Alanin-3-ylcarbamoyl)methyl]-3-(2-aminoethylcarbamoyl)-2-hydroxypropanoate (R12311, EC 6.3.2.55). Catalysed by 2-[(L-alanin-3-ylcarbamoyl)methyl]-3-(2-aminoethylcarbamoyl)-2-hydroxypropanoate/diaminobutyryl-citryl-ethanolamine synthase: CSC3H3_23830.
* 2-[(L-Alanin-3-ylcarbamoyl)methyl]-3-(2-aminoethylcarbamoyl)-2-hydroxypropanoate <=> Staphyloferrin B. ATP + 2-[(L-Alanin-3-ylcarbamoyl)methyl]-3-(2-aminoethylcarbamoyl)-2-hydroxypropanoate + 2-Oxoglutarate <=> AMP + Diphosphate + Staphyloferrin B (R12312, EC 6.3.2.56). Catalysed by staphyloferrin B/achromobactin synthase: CSC3H3_23840.
* Prephenate <=> Phenylpyruvate. Prephenate <=> Phenylpyruvate + H2O + CO2 (R01373, EC 4.2.1.51). Catalysed by prephenate dehydratase: CSC3H3_17785; chorismate mutase / prephenate dehydratase: CSC3H3_16840.
* Phenylpyruvate <=> L-Phenylalanine. L-Phenylalanine + 2-Oxoglutarate <=> Phenylpyruvate + L-Glutamate (R00694, EC 2.6.1.1, 2.6.1.9). Catalysed by aspartate aminotransferase: CSC3H3_15435; histidinol-phosphate aminotransferase: CSC3H3_16835.
* L-Arogenate <=> L-Phenylalanine. L-Arogenate <=> L-Phenylalanine + H2O + CO2 (R00691, EC 4.2.1.51). Catalysed by prephenate dehydratase: CSC3H3_17785; chorismate mutase / prephenate dehydratase: CSC3H3_16840.
* L-Glutamate + L-Cysteine => gamma-L-Glutamyl-L-cysteine. ATP + L-Glutamate + L-Cysteine <=> ADP + Orthophosphate + gamma-L-Glutamyl-L-cysteine (R00894, EC 6.3.2.2). Catalysed by glutamate---cysteine ligase: CSC3H3_03550.
* trans,trans-Farnesyl diphosphate <=> di-trans,poly-cis-Undecaprenyl diphosphate. trans,trans-Farnesyl diphosphate + 8 Isopentenyl diphosphate <=> di-trans,poly-cis-Undecaprenyl diphosphate + 8 Diphosphate (R06447, EC 2.5.1.31). Catalysed by undecaprenyl diphosphate synthase: CSC3H3_10195.
* trans,trans-Farnesyl diphosphate <=> all-trans-Octaprenyl diphosphate. trans,trans-Farnesyl diphosphate + 5 Isopentenyl diphosphate <=> all-trans-Octaprenyl diphosphate + 5 Diphosphate (R09248, EC 2.5.1.90). Catalysed by octaprenyl-diphosphate synthase: CSC3H3_14145.
* Acyl-carrier protein + Malonyl-CoA <=> Malonyl-[acyl-carrier protein]. Malonyl-CoA + Acyl-carrier protein <=> CoA + Malonyl-[acyl-carrier protein] (R01626, EC 2.3.1.39). Catalysed by [acyl-carrier-protein] S-malonyltransferase: fabD (CSC3H3_11845).
* Acetyl-CoA <=> Malonyl-CoA. ATP + Acetyl-CoA + HCO3- <=> ADP + Orthophosphate + Malonyl-CoA (R00742, EC 6.4.1.2). Catalysed by acetyl-CoA carboxylase, biotin carboxylase subunit: accC (CSC3H3_11535); acetyl-CoA carboxylase carboxyl transferase subunit alpha: CSC3H3_02950; acetyl-CoA carboxylase carboxyl transferase subunit beta: CSC3H3_19085; acetyl-CoA carboxylase biotin carboxyl carrier protein: accB (CSC3H3_11530).
* Acetaldehyde <=> Acetate. Acetaldehyde + NAD+ + H2O <=> Acetate + NADH + H+ (R00710, EC 1.2.1.3). Catalysed by aldehyde dehydrogenase (NAD+): CSC3H3_09855, CSC3H3_16215, CSC3H3_16395.
* Acetate <=> Acetyl-CoA. ATP + Acetate + CoA <=> AMP + Diphosphate + Acetyl-CoA (R00235, EC 6.2.1.1). Catalysed by acetyl-CoA synthetase: acs (CSC3H3_00245), CSC3H3_18030.
* Propanoyl-CoA + Acetyl-CoA <=> 2-Methylacetoacetyl-CoA. Propanoyl-CoA + Acetyl-CoA <=> CoA + 2-Methylacetoacetyl-CoA (R00927, EC 2.3.1.16). Catalysed by acetyl-CoA acyltransferase: CSC3H3_18530.
* Acetaldehyde <=> Acetate. Acetaldehyde + NADP+ + H2O <=> Acetate + NADPH + H+ (R00711, EC 1.2.1.-). Catalysed by aldehyde dehydrogenase: CSC3H3_12245.
* Malonyl-CoA <=> Dodecanoyl-[acyl-carrier protein]. Malonyl-CoA + Acetyl-CoA <=> Dodecanoyl-[acyl-carrier protein] (R11671). Catalysed by 3-oxoacyl-[acyl-carrier protein] reductase: CSC3H3_08205, CSC3H3_11840, CSC3H3_12415, CSC3H3_13430; enoyl-[acyl-carrier protein] reductase I: CSC3H3_06470, CSC3H3_18060; [acyl-carrier-protein] S-malonyltransferase: fabD.
* 4-Hydroxybenzoyl-CoA <=> 4-Hydroxybenzoate. 4-Hydroxybenzoyl-CoA + H2O <=> 4-Hydroxybenzoate + CoA (R01301, EC 3.1.2.23). Catalysed by 4-hydroxybenzoyl-CoA thioesterase: CSC3H3_21320.
* L-Aspartate <=> Oxaloacetate. L-Aspartate + 2-Oxoglutarate <=> Oxaloacetate + L-Glutamate (R00355, EC 2.6.1.1). Catalysed by aspartate aminotransferase: CSC3H3_15435.
* Oxaloacetate <=> Phosphoenolpyruvate. ATP + Oxaloacetate <=> ADP + Phosphoenolpyruvate + CO2 (R00341, EC 4.1.1.49). Catalysed by phosphoenolpyruvate carboxykinase (ATP): CSC3H3_00635.
* Phosphoenolpyruvate + Glycerone <=> Pyruvate + Glycerone phosphate (R01012, EC 2.7.1.121). Catalysed by phosphoenolpyruvate---glycerone phosphotransferase subunit DhaK: dhaL (CSC3H3_24085), CSC3H3_24095.
* Pyruvate <=> Phosphoenolpyruvate. ATP + Pyruvate <=> ADP + Phosphoenolpyruvate (R00200, EC 2.7.1.40). Catalysed by pyruvate kinase: pyk (CSC3H3_07460).
* Pyruvate <=> Acetyl-CoA. Pyruvate + CoA + NAD+ <=> Acetyl-CoA + CO2 + NADH + H+ (R00209, EC 1.2.1.104). Catalysed by pyruvate dehydrogenase E1 component subunit alpha: pdhA (CSC3H3_10050); pyruvate dehydrogenase E1 component subunit beta: CSC3H3_10045; pyruvate dehydrogenase E1 component: CSC3H3_17320; dihydrolipoyl dehydrogenase: CSC3H3_01615, lpdA; pyruvate dehydrogenase E2 component (dihydrolipoyllysine-residue acetyltransferase): CSC3H3_10040.
* 4-Coumarate <=> 4-Hydroxystyrene. 4-Coumarate <=> 4-Hydroxystyrene + CO2 (R02952, EC 4.1.1.102). Catalysed by flavin prenyltransferase: CSC3H3_23440.
* Sinapyl alcohol <=> Syringyl lignin (R03919, EC 1.11.1.21). Catalysed by catalase-peroxidase: katG (CSC3H3_22555).
* L-Tyrosine <=> 3,4-Dihydroxy-L-phenylalanine. L-Tyrosine + Oxygen <=> 3,4-Dihydroxy-L-phenylalanine + H2O (R00731, EC 1.14.18.1). Catalysed by tyrosinase: CSC3H3_01670.
* L-Tyrosine <=> 3-(4-Hydroxyphenyl)pyruvate. L-Tyrosine + 2-Oxoglutarate <=> 3-(4-Hydroxyphenyl)pyruvate + L-Glutamate (R00734, EC 2.6.1.1, 2.6.1.9). Catalysed by aspartate aminotransferase: CSC3H3_15435; histidinol-phosphate aminotransferase: CSC3H3_16835.
* Tyramine <=> Dopamine. Tyramine + Oxygen + NADH + H+ <=> Dopamine + NAD+ + H2O (R02383, EC 1.14.18.1). Catalysed by tyrosinase: CSC3H3_01670.
* Coniferyl alcohol <=> Guaiacyl lignin (R02596, EC 1.11.1.21). Catalysed by catalase-peroxidase: katG.
* 4-Coumaryl alcohol <=> p-Hydroxyphenyl lignin (R04007, EC 1.11.1.21). Catalysed by catalase-peroxidase: katG.
* Dimethylallyl diphosphate <=> tRNA containing 6-isopentenyladenosine. Dimethylallyl diphosphate + tRNA adenine <=> Diphosphate + tRNA containing 6-isopentenyladenosine (R01122, EC 2.5.1.75). Catalysed by tRNA dimethylallyltransferase: CSC3H3_13910.
* Dimethylallyl diphosphate <=> 1-Hydroxy-2-methyl-2-butenyl 4-diphosphate. Dimethylallyl diphosphate + 2 Oxidized ferredoxin + H2O <=> 1-Hydroxy-2-methyl-2-butenyl 4-diphosphate + 2 Reduced ferredoxin + 2 H+ (R08210, EC 1.17.7.4). Catalysed by 4-hydroxy-3-methylbut-2-en-1-yl diphosphate reductase: CSC3H3_16655.
* Menaquinone <=> Menaquinol. Menaquinone + H+ + NADH <=> Menaquinol + NAD+ (R02964, EC 1.6.5.2). Catalysed by NAD(P)H dehydrogenase (quinone): CSC3H3_02975; NAD(P)H dehydrogenase (quinone): CSC3H3_13605, CSC3H3_20255; NAD(P)H dehydrogenase (quinone): CSC3H3_06290.
* 2,3-Dihydroxybenzoate <=> Enterochelin. 6 ATP + 3 2,3-Dihydroxybenzoate + 3 L-Serine <=> Enterochelin + 6 AMP + 6 Diphosphate (R07644, EC 6.3.2.14). Catalysed by enterobactin synthetase component D / holo-[acyl-carrier protein] synthase: CSC3H3_23090.
* Isochorismate <=> Salicylate. Isochorismate <=> Salicylate + Pyruvate (R06602, EC 4.2.99.21). Catalysed by isochorismate pyruvate lyase: CSC3H3_03555.
* Phylloquinol <=> Phylloquinone. Phylloquinone + NADH + H+ <=> Phylloquinol + NAD+ (R03816, EC 1.6.5.2). Catalysed by NAD(P)H dehydrogenase (quinone): CSC3H3_02975; NAD(P)H dehydrogenase (quinone): CSC3H3_13605, CSC3H3_20255; NAD(P)H dehydrogenase (quinone): CSC3H3_06290.
* Diacetyl <=> (S)-Acetoin. Diacetyl + NADH + H+ <=> (S)-Acetoin + NAD+ (R09078, EC 1.1.1.304). Catalysed by meso-butanediol dehydrogenase / (S,S)-butanediol dehydrogenase / diacetyl reductase: CSC3H3_14220.
* L-Valine <=> 3-Methyl-2-oxobutanoic acid. L-Valine + H2O + NAD+ <=> 3-Methyl-2-oxobutanoic acid + Ammonia + NADH + H+ (R01434, EC 1.4.1.9). Catalysed by leucine dehydrogenase: CSC3H3_11665.
* L-Isoleucine <=> (S)-3-Methyl-2-oxopentanoic acid. L-Isoleucine + NAD+ + H2O <=> (S)-3-Methyl-2-oxopentanoic acid + Ammonia + NADH + H+ (R02196, EC 1.4.1.9). Catalysed by leucine dehydrogenase: CSC3H3_11665.
* 2-Oxoglutarate <=> Succinyl-CoA. 2-Oxoglutarate + CoA + NAD+ <=> Succinyl-CoA + CO2 + NADH + H+ (R08549, EC 1.2.1.105). Catalysed by 2-oxoglutarate dehydrogenase E1 component: sucA (CSC3H3_01625); dihydrolipoyl dehydrogenase: CSC3H3_01615, lpdA; 2-oxoglutarate dehydrogenase E2 component (dihydrolipoamide succinyltransferase): CSC3H3_01620.
* L-Glutamate <=> 2-Oxoglutarate. 2 L-Glutamate + NADP+ <=> L-Glutamine + 2-Oxoglutarate + NADPH + H+ (R00114, EC 1.4.1.13). Catalysed by glutamate synthase (NADPH) large chain: CSC3H3_17055; glutamate synthase (NADPH) small chain: CSC3H3_17060.
* L-Glutamate <=> L-Glutamyl 5-phosphate. ATP + L-Glutamate <=> ADP + L-Glutamyl 5-phosphate (R00239, EC 2.7.2.11). Catalysed by glutamate 5-kinase: CSC3H3_15705.
* L-Glutamate <=> N-Acetyl-L-glutamate. Acetyl-CoA + L-Glutamate <=> CoA + N-Acetyl-L-glutamate (R00259, EC 2.3.1.1). Catalysed by glutamate N-acetyltransferase / amino-acid N-acetyltransferase: CSC3H3_17175.
* N-Acetyl-L-glutamate <=> N-Acetyl-L-glutamate 5-phosphate. ATP + N-Acetyl-L-glutamate <=> ADP + N-Acetyl-L-glutamate 5-phosphate (R02649, EC 2.7.2.8). Catalysed by acetylglutamate kinase: argB (CSC3H3_03205).
* L-Glutamate + L-Aspartate 4-semialdehyde <=> 2-Oxoglutarate + L-2,4-Diaminobutanoate (R06977, EC 2.6.1.76). Catalysed by diaminobutyrate-2-oxoglutarate transaminase: ectB (CSC3H3_09570), CSC3H3_23820.
* Uroporphyrinogen I <=> Coproporphyrinogen I. Uroporphyrinogen I <=> Coproporphyrinogen I + 4 CO2 (R04972, EC 4.1.1.37). Catalysed by uroporphyrinogen decarboxylase: CSC3H3_19590.
* Heme <=> Heme O. Heme + H2O + trans,trans-Farnesyl diphosphate <=> Heme O + Diphosphate (R07411, EC 2.5.1.141). Catalysed by heme o synthase: CSC3H3_16540.
* Heme <=> Biliverdin-IX-delta. Heme + 3 Reduced acceptor + 3 Oxygen <=> Biliverdin-IX-delta + CO + Fe2+ + 3 Acceptor + 3 H2O (R11816, EC 1.14.99.58). Catalysed by heme oxygenase (biliverdin-IX-beta and delta-forming): CSC3H3_19985; heme oxygenase (biliverdin-IX-beta and delta-forming): CSC3H3_00640.
* 3-Phospho-D-glycerate <=> 3-Phospho-D-glyceroyl phosphate. ATP + 3-Phospho-D-glycerate <=> ADP + 3-Phospho-D-glyceroyl phosphate (R01512, EC 2.7.2.3). Catalysed by phosphoglycerate kinase: pgk (CSC3H3_02170).
* 3-Phospho-D-glycerate <=> 3-Phosphonooxypyruvate. 3-Phospho-D-glycerate + NAD+ <=> 3-Phosphonooxypyruvate + NADH + H+ (R01513, EC 1.1.1.95). Catalysed by D-3-phosphoglycerate dehydrogenase / 2-oxoglutarate reductase: CSC3H3_11555.
* L-Serine <=> Pyruvate. L-Serine <=> Pyruvate + Ammonia (R00220, EC 4.3.1.17, 4.3.1.19). Catalysed by L-serine dehydratase: CSC3H3_02255, CSC3H3_10565; threonine dehydratase: CSC3H3_02855, CSC3H3_07940, CSC3H3_08190, CSC3H3_09860.
* L-Serine <=> O-Phospho-L-serine. O-Phospho-L-serine + H2O <=> L-Serine + Orthophosphate (R00582, EC 3.1.3.3). Catalysed by phosphoserine phosphatase: serB (CSC3H3_13895).
* O-Phospho-L-serine <=> 3-Phosphonooxypyruvate. O-Phospho-L-serine + 2-Oxoglutarate <=> 3-Phosphonooxypyruvate + L-Glutamate (R04173, EC 2.6.1.52). Catalysed by phosphoserine aminotransferase: CSC3H3_08230.
* L-Cystathionine <=> L-Homocysteine. L-Cystathionine + H2O <=> L-Homocysteine + Ammonia + Pyruvate (R01286, EC 4.4.1.13). Catalysed by cysteine-S-conjugate beta-lyase: metC (CSC3H3_07935), CSC3H3_16270, CSC3H3_22575.
* L-Homocysteine <=> L-Methionine. 5-Methyltetrahydrofolate + L-Homocysteine <=> Tetrahydrofolate + L-Methionine (R00946, EC 2.1.1.13). Catalysed by 5-methyltetrahydrofolate--homocysteine methyltransferase: CSC3H3_14805, CSC3H3_14810.
* 2-(2'-Methylthio)ethylmalic acid <=> 3-(2'-Methylthio)ethylmalic acid (R08620, EC 4.2.1.170). Catalysed by 3-isopropylmalate/(R)-2-methylmalate dehydratase large subunit: leuC.
* 2-Oxo-5-methylthiopentanoic acid <=> Homomethionine. 2-Oxo-5-methylthiopentanoic acid + L-Amino acid <=> Homomethionine + 2-Oxo acid (R08622, EC 2.6.1.-). Catalysed by branched-chain amino acid aminotransferase: CSC3H3_04710, CSC3H3_09115, CSC3H3_15600.
* L-Homocysteine <=> L-Methionine. 5-Methyltetrahydropteroyltri-L-glutamate + L-Homocysteine <=> Tetrahydropteroyltri-L-glutamate + L-Methionine (R04405, EC 2.1.1.14). Catalysed by 5-methyltetrahydropteroyltriglutamate--homocysteine methyltransferase: CSC3H3_01200.
* D-Glycerate <=> 2-Phospho-D-glycerate. D-Glycerate + ATP <=> 2-Phospho-D-glycerate + ADP (R08572, EC 2.7.1.165). Catalysed by glycerate 2-kinase: CSC3H3_02655, CSC3H3_06725.
* 2-Phospho-D-glycerate <=> Phosphoenolpyruvate. 2-Phospho-D-glycerate <=> Phosphoenolpyruvate + H2O (R00658, EC 4.2.1.11). Catalysed by enolase 1/2/3: CSC3H3_10060.
* 2-Phospho-D-glycerate <=> 3-Phospho-D-glycerate (R01518, EC 5.4.2.11, 5.4.2.12). Catalysed by 2,3-bisphosphoglycerate-independent phosphoglycerate mutase: CSC3H3_02250; 2,3-bisphosphoglycerate-dependent phosphoglycerate mutase: CSC3H3_24130.
* Ammonia <=> L-Glutamine. L-Glutamine + H2O <=> L-Glutamate + Ammonia (R00256, EC 3.5.1.2, 6.3.5.5). Catalysed by glutaminase: CSC3H3_07350; carbamoyl-phosphate synthase large subunit: CSC3H3_15120; carbamoyl-phosphate synthase small subunit: CSC3H3_15115; phosphoribosylformylglycinamidine synthase subunit PurQ / glutaminase: CSC3H3_13850.
* L-Proline <=> (S)-1-Pyrroline-5-carboxylate. L-Proline + NAD+ <=> (S)-1-Pyrroline-5-carboxylate + NADH + H+ (R01248, EC 1.5.1.2). Catalysed by pyrroline-5-carboxylate reductase: CSC3H3_15545.
* L-Proline <=> (S)-1-Pyrroline-5-carboxylate. L-Proline + NADP+ <=> (S)-1-Pyrroline-5-carboxylate + NADPH + H+ (R01251, EC 1.5.1.2). Catalysed by pyrroline-5-carboxylate reductase: CSC3H3_15545.
* L-Proline <=> (S)-1-Pyrroline-5-carboxylate. L-Proline + Quinone <=> (S)-1-Pyrroline-5-carboxylate + Hydroquinone (R01253, EC 1.5.5.2). Catalysed by RHH-type transcriptional regulator, proline utilization regulon repressor / proline dehydrogenase / delta 1-pyrroline-5-carboxylate dehydrogenase: putA (CSC3H3_11690).
* ATP + Glycerol <=> ADP + sn-Glycerol 3-phosphate (R00847, EC 2.7.1.30). Catalysed by glycerol kinase: glpK (CSC3H3_22440).
* Links D-Glyceraldehyde and D-Glycerate. D-Glyceraldehyde + NAD+ + H2O <=> D-Glycerate + NADH + H+ (R01752, EC 1.2.1.3). Catalysed by aldehyde dehydrogenase (NAD+): CSC3H3_09855, CSC3H3_16215, CSC3H3_16395.
* CDP-diacylglycerol <=> Phosphatidylserine. CDP-diacylglycerol + L-Serine <=> CMP + Phosphatidylserine (R01800, EC 2.7.8.8). Catalysed by CDP-diacylglycerol---serine O-phosphatidyltransferase: pssA (CSC3H3_13470).
* Phosphatidylserine <=> Phosphatidylethanolamine. Phosphatidylserine <=> Phosphatidylethanolamine + CO2 (R02055, EC 4.1.1.65). Catalysed by phosphatidylserine decarboxylase: CSC3H3_13475.
* Phosphatidate <=> CDP-diacylglycerol. CTP + Phosphatidate <=> Diphosphate + CDP-diacylglycerol (R01799, EC 2.7.7.41). Catalysed by phosphatidate cytidylyltransferase: CSC3H3_10190.
* Phosphatidate <=> 1-Acyl-sn-glycerol 3-phosphate. Phosphatidate + CoA <=> 1-Acyl-sn-glycerol 3-phosphate + Acyl-CoA (R02241, EC 2.3.1.51). Catalysed by 1-acyl-sn-glycerol-3-phosphate acyltransferase: CSC3H3_16810.
